Tryptophan metabolism in Staphylococcus aureus M0792
Subsystem of AGORA2 Staphylococcus aureus M0792, a genome-scale metabolic model of Staphylococcus aureus M0792, version 2.01. It holds 9 reactions and 14 genes.

1. Acetyl Coenzyme A C-Acetyltransferase (ACACT1r), EC 2.3.1.9
   2 Acetyl-CoA ⇌ Acetoacetyl-CoA + CoA  (cytosol)
   Genes: (B462_RS05650 or B462_RS06705 or B462_RS05050) or (B462_RS05650 or B462_RS06705)
   Rhea 21039; KEGG R00238; MetaNetX MNXR95194

2. anthranilate synthase (ANS), EC 4.1.3.27
   chorismate + L-glutamine → anthranilate + L-glutamate + H+ + Pyruvate  (cytosol)
   Genes: 1213726.3.1292_1.peg or 1213726.3.1293_2.peg
   MetaNetX MNXR32743

3. anthranilate phosphoribosyltransferase (ANPRT), EC 2.4.2.18
   anthranilate + 5-Phospho-alpha-D-ribose 1-diphosphate → Diphosphate + N-(5-Phospho-D-ribosyl)anthranilate  (cytosol)
   Genes: 1213726.3.1294_5.peg
   MetaNetX MNXR68365

4. phosphoribosylanthranilate isomerase (PRAI), EC 5.3.1.24
   N-(5-Phospho-D-ribosyl)anthranilate ⇌ 1-(2-Carboxyphenylamino)-1-deoxy-D-ribulose 5-phosphate  (cytosol)
   Genes: 1213726.3.1296_6.peg
   MetaNetX MNXR4422

5. indole-3-glycerol-phosphate synthase (IGPS), EC 4.1.1.48
   1-(2-Carboxyphenylamino)-1-deoxy-D-ribulose 5-phosphate + H+ → C-(3-Indolyl)-glycerol 3-phosphate + CO2 + H2O  (cytosol)
   Genes: 1213726.3.1295_9.peg
   MetaNetX MNXR3091

6. tryptophan synthase (indoleglycerol phosphate) (TRPS1), EC 4.2.1.20
   C-(3-Indolyl)-glycerol 3-phosphate + L-serine → Glyceraldehyde 3-phosphate + H2O + L-tryptophan  (cytosol)
   Genes: 1213726.3.1297_11.peg or 1213726.3.1298_10.peg
   MetaNetX MNXR7565

7. (1S,2R)-1-C-(indol-3-yl)glycerol 3-phosphate (TRPS3r), EC 4.2.1.20
   C-(3-Indolyl)-glycerol 3-phosphate ⇌ Glyceraldehyde 3-phosphate + Indole  (cytosol)
   Genes: B462_RS10700 and B462_RS10695
   MetaNetX MNXR9546

8. tryptophan synthase (indole) (TRPS2), EC 4.2.1.122, 4.2.1.20
   Indole + L-serine → H2O + L-tryptophan  (cytosol)
   Genes: B462_RS10700 and B462_RS10695

9. anthranilate synthase 2 (ANS2), EC 4.1.3.27
   chorismate + Ammonium → anthranilate + H2O + H+ + Pyruvate  (cytosol)
   Genes: B462_RS10670 and B462_RS10675
   MetaNetX MNXR81688

Genes: B462_RS05650, B462_RS06705, B462_RS05050, 1213726.3.1294_5.peg, 1213726.3.1292_1.peg, 1213726.3.1293_2.peg, B462_RS10670, B462_RS10675, 1213726.3.1295_9.peg, 1213726.3.1296_6.peg, 1213726.3.1297_11.peg, 1213726.3.1298_10.peg, B462_RS10700, B462_RS10695